Lactobacillus gasseri SV-16A-US (Tjmoutinho/Lactobacillus): Glycerophospholipid metabolism
Organism: Lactobacillus gasseri
8 reactions and 7 genes.
The model file names no subsystems; reactions are grouped by the subsystem or pathway that their identifiers have in BiGG, VMH, KEGG or MetaCyc, so a group may be only a fragment of its pathway.

1. sn-Glycero-3-phosphocholine glycerophosphohydrolase, EC 3.1.4.2, 3.1.4.46
   H2O + Glycerophosphocholine => H+ + Glycerol-3-phosphate + Choline  (cytosol)
   Genes: 575604_._3_._peg_._1094 or 575604_._3_._peg_._1678

2. sn-Glycerol-3-phosphate:NADP+ 2-oxidoreductase, EC 1.1.1.94
   NADP + Glycerol-3-phosphate <=> NADPH + H+ + Glycerone-phosphate  (cytosol)
   Genes: 575604_._3_._peg_._829 or 575604_._3_._peg_._829

3. sn-Glycerol-3-phosphate:NAD+ 2-oxidoreductase, EC 1.1.1.8, 1.1.1.94
   NAD + Glycerol-3-phosphate <=> NADH + H+ + Glycerone-phosphate  (cytosol)
   Genes: 575604_._3_._peg_._829 or 575604_._3_._peg_._829

4. sn-Glycero-3-phosphoethanolamine glycerophosphohydrolase, EC 3.1.4.2, 3.1.4.46
   H2O + Glycerophosphoethanolamine <=> H+ + Glycerol-3-phosphate + Aminoethanol  (cytosol)
   Genes: 575604_._3_._peg_._1094 or 575604_._3_._peg_._1678

5. CTP:sn-glycerol-3-phosphate cytidylyltransferase, EC 2.7.7.39
   CTP + Glycerol-3-phosphate <=> PPi + CDPglycerol  (cytosol)
   Genes: 575604_._3_._peg_._1053

6. ethanolamine ammonia-lyase (acetaldehyde-forming), EC 4.3.1.7
   Aminoethanol <=> NH3 + Acetaldehyde  (cytosol)
   Genes: 575604_._3_._peg_._1145

7. ATP:choline phosphotransferase, EC 2.7.1.32
   ATP + Choline <=> ADP + H+ + Phosphocholine  (cytosol)
   Genes: 575604_._3_._peg_._473

8. CTP:ethanolamine-phosphate cytidylyltransferase, EC 2.7.7.14
   CTP + Phosphoethanolamine <=> PPi + CDPethanolamine  (cytosol)
   Genes: 575604_._3_._peg_._907